Pathway: Degradation of aromatic compounds - Mixta theicola
KEGG pathway mthi01220
Organism: Mixta theicola (Prokaryotes > Bacteria > Enterobacteria > Mixta)
Derived from the reference map by orthology, which does not show that the pathway is active here.
Class: Pathway map

[Reactions]
* Acetaldehyde => Acetyl-CoA. Acetaldehyde + CoA + NAD+ <=> Acetyl-CoA + NADH + H+ (R00228, EC 1.2.1.10). Catalysed by acetaldehyde dehydrogenase / alcohol dehydrogenase: adhE_1 (C7M52_01288).
* trans-Cinnamate => cis-3-(3-Carboxyethenyl)-3,5-cyclohexadiene-1,2-diol. trans-Cinnamate + Oxygen + NADH + H+ <=> cis-3-(3-Carboxyethenyl)-3,5-cyclohexadiene-1,2-diol + NAD+ (R06783, EC 1.14.12.19). Catalysed by 3-phenylpropionate/trans-cinnamate dioxygenase ferredoxin reductase component: andAa (C7M52_00210).
* Phenol => 4-Hydroxybenzoate. 4-Hydroxybenzoate <=> Phenol + CO2 (R01238, EC 4.1.1.61). Catalysed by flavin prenyltransferase: ubiX (C7M52_00720).
* Phenylpropanoate => cis-3-(Carboxy-ethyl)-3,5-cyclo-hexadiene-1,2-diol. Phenylpropanoate + Oxygen + NADH + H+ <=> cis-3-(Carboxy-ethyl)-3,5-cyclo-hexadiene-1,2-diol + NAD+ (R06782, EC 1.14.12.19). Catalysed by 3-phenylpropionate/trans-cinnamate dioxygenase ferredoxin reductase component: andAa.
* 1-Hydroxymethylnaphthalene => 1-Naphthaldehyde. 1-Hydroxymethylnaphthalene + NAD+ <=> 1-Naphthaldehyde + NADH + H+ (R06917, EC 1.1.1.1). Catalysed by S-(hydroxymethyl)glutathione dehydrogenase / alcohol dehydrogenase: frmA (C7M52_00858); acetaldehyde dehydrogenase / alcohol dehydrogenase: adhE_1; alcohol dehydrogenase, propanol-preferring: adhP (C7M52_03306); alcohol dehydrogenase: mdh_1 (C7M52_00874).
* (2-Naphthyl)methanol => 2-Naphthaldehyde. (2-Naphthyl)methanol + NAD+ <=> 2-Naphthaldehyde + NADH + H+ (R06927, EC 1.1.1.1). Catalysed by S-(hydroxymethyl)glutathione dehydrogenase / alcohol dehydrogenase: frmA; acetaldehyde dehydrogenase / alcohol dehydrogenase: adhE_1; alcohol dehydrogenase, propanol-preferring: adhP; alcohol dehydrogenase: mdh_1.
